One subsystem of Rhodopseudomonas_palustris_CGA009_SEED_model (yw595/SEED), a genome-scale metabolic model of Rhodopseudomonas palustris CGA009: 10 reactions and 9 genes.

- UDP-N-acetylglucosamine + HMA → UDP-3-O-(beta-hydroxymyristoyl)-N-acetylglucosamine + ACP in the cytosol. (R)-3-Hydroxytetradecanoly-[acyl-carrier-protein]:UDP-N-acetyl- (EC 2.3.1.129), encoded by peg.2895.
- H2O + UDP-3-O-(beta-hydroxymyristoyl)-N-acetylglucosamine ⇌ Acetate + UDP-3-O-(beta-hydroxymyristoyl)-D-glucosamine in the cytosol. UDP-3-O-acetylglucosamine deacetylase (EC 3.5.1.-), encoded by peg.3502.
- UDP-3-O-(beta-hydroxymyristoyl)-D-glucosamine + HMA → H+ + UDP-2,3-bis(3-hydroxytetradecanoyl)glucosamine + ACP in the cytosol. UDP-3-O-(3-hydroxymyristoyl)glucosamine acyltransferase (EC 2.3.1.-), encoded by peg.2897.
- UDP-2,3-bis(3-hydroxytetradecanoyl)glucosamine + Lipid X ⇌ UDP + Lipid A disaccharide in the cytosol. UDP-2,3-bis(3-hydroxytetradecanoyl)-beta-D-glucosamine:2,3-bis-(3- (EC 2.4.1.182), encoded by peg.2893.
- ATP + Lipid A disaccharide ⇌ ADP + Lipid IV(A) in the cytosol. ATP:2,3,2',3'-tetrakis(3-hydroxytetradecanoyl)-D-glucosaminyl-beta- (EC 2.7.1.130), encoded by peg.1154.
- CMP-KDO + Lipid IV(A) ⇌ CMP + KDO-lipid IV(A) in the cytosol. 3-deoxy-D-manno-octulosonic acid transferase (EC 2.-.-.-), encoded by peg.1153.
- CMP-KDO + KDO-lipid IV(A) ⇌ CMP + kdo2-lipid iva in the cytosol. 3-deoxy-D-manno-octulosonic acid transferase (EC 2.-.-.-), encoded by peg.1153.
- kdo2-lipid iva + Dodecanoyl-ACP → Lauroyl-KDO2-lipid IV(A) + ACP in the cytosol. Endotoxin Synthesis (lauroyl transferase) (EC 2.3.1.-), encoded by peg.2005.
- H2O + Phosphoenolpyruvate + D-Arabinose5-phosphate → Phosphate + H+ + 3-Deoxy-D-manno-octulosonate8-phosphate in the cytosol. 2-Dehydro-3-deoxy-D-octonate-8-phosphate (EC 4.1.2.16), encoded by peg.2863.
- CTP + KDO → PPi + CMP-KDO in the cytosol. CTP:3-deoxy-D-manno-octulosonate cytidylyltransferase (EC 2.7.7.38), encoded by peg.3675.

Genes: peg.2895, peg.2863, peg.1153, peg.3502, peg.2893, peg.2005, peg.1154, peg.3675, peg.2897

Subsystem: KDO2-Lipid A biosynthesis